One subsystem of 1319815.3 (emmamglass/ProbioticsAndWomensHealth), a genome-scale metabolic model of Cetobacterium somerae ATCC BAA-474: 4 reactions and 14 genes.
The model file names no subsystems; reactions are grouped by the subsystem or pathway that their identifiers have in BiGG, VMH, KEGG or MetaCyc, so a group may be only a fragment of its pathway.
Identifiers like aoe:Clos_2710 are KEGG genes, often of other species, which seem to stand in for this genome's matching genes.

reaction | equation | compartment | EC | gene rule | PMID
Complex_II | Succinate + Q ⇌ Fumarate + QH2 | cytosol | 1.3.5.1 | aoe:Clos_2710 or fmo:C4N19_08500 or amt:Amet_3009 or tphg:FUT81_04595 or bcir:C2I06_14410 or dau:Daud_1249 or fva:FV113G1_13610 or plab:C6361_29280 or vat:B7L28_08775 or sutt:SUTMEG_18340 or caba:SBC2_75270 | -
Fumarate Hydratase | L-Malate ⇌ H2O + Fumarate | cytosol | 4.2.1.2 | ful:C4N20_15400 or fmo:C4N19_08290 | -
Aconitate Hydratase | Citrate ⇌ H2O + cis-Aconitate | cytosol | 4.2.1.3, 4.2.1.4 | ipo:Ilyop_0224 | -
Aconitate Hydratase, Cytoplasmic, Putative / Citrate Hydro-Lyase/Aconitase, Putative | cis-Aconitate + H2O ⇌ Isocitrate | cytosol | 4.2.1.3 | ipo:Ilyop_0224 | -

Genes: aoe:Clos_2710, fmo:C4N19_08500, amt:Amet_3009, tphg:FUT81_04595, bcir:C2I06_14410, dau:Daud_1249, fva:FV113G1_13610, plab:C6361_29280, vat:B7L28_08775, sutt:SUTMEG_18340, caba:SBC2_75270, ful:C4N20_15400, fmo:C4N19_08290, ipo:Ilyop_0224

Subsystem: Citrate cycle (TCA cycle)